One subsystem of Model Exported from COBRA Toolbox (emilpaulitz/PCM), a genome-scale metabolic model of an organism or community that the file does not name: 3 reactions and 3 genes.

- [PR010401] Phytyl_diphosphate + 2-Carboxy-1,4-naphthoquinone -> CO2, carbon dioxide + Diphosphate, Pyrophosphate + 2-Phytyl-1,4-naphthoquinone in the chloroplast. phytyl-diphosphate:2-carboxy-1,4-naphthoquinone phytyltransferase (EC 2.5.1.130), encoded by At1g60600. Evidence and GPR from Uniprot or BRENDA
- NADPH + H+, proton + 2-Phytyl-1,4-naphthoquinone <-> NADP+ + Demethylphylloquinol in the chloroplast. NADPH:demethylphylloquinone oxidoreductase (EC 1.6.5.12), encoded by At5g08740.
- S-Adenosylmethionine + Demethylphylloquinol <-> Adenosylhomocysteine + H+, proton + Phylloquinol in the chloroplast. S-adenosyl-L-methionine:2-phytyl-1,4-naphthoquinol C-methyltransferase (EC 2.1.1.329), encoded by At1g23360.

Genes: At1g23360, At5g08740, At1g60600

Subsystem: MetaCyc:phylloquinol biosynthesis